One subsystem of 160491.19 (emmamglass/PATHGENN), a genome-scale metabolic model of Streptococcus pyogenes str. Manfredo: 7 reactions and 12 genes.
The model file names no subsystems; reactions are grouped by the subsystem or pathway that their identifiers have in BiGG, VMH, KEGG or MetaCyc, so a group may be only a fragment of its pathway.
Gene identifiers with a prefix, such as myl:C3E77_01360, appear to be sequence matches in KEGG and can belong to other species.

- D-Glucose + ATP ⇌ ADP + H+ + D-glucose-6-phosphate in the cytosol. Hexokinase (EC 2.7.1.1, 2.7.1.2), encoded by myl:C3E77_01360 or spm:spyM18_1546 or fmo:C4N19_01680 or pnr:AT302_01195 or ljo:LJ_0195.
- Glucose-1-phosphate + TTP ⇌ dTDPglucose + PPi in the cytosol. Dttp:Alpha-D-Glucose-1-Phosphate Thymidylyltransferase (EC 2.7.7.24), encoded by spm:spyM18_0990.
- dTDPglucose → dTDP-4-oxo-6-deoxy-D-glucose + H2O in the cytosol. Dtdp-Glucose 4,6-Dehydratase (EC 4.2.1.46), encoded by spm:spyM18_0993.
- dTDP-4-oxo-6-deoxy-D-glucose ⇌ dTDP-4-oxo-L-rhamnose in the cytosol. dTDP-4-dehydro-6-deoxy-D-glucose 3,5-epimerase (EC 5.1.3.13), encoded by spy:SPy_0935.
- dTDP-4-oxo-L-rhamnose + NADPH + H+ ⇌ dTDP-rhamnose + NADP in the cytosol. Dtdp-4-Dehydrorhamnose Reductase (EC 1.1.1.133), encoded by spg:SpyM3_0521 or spy:SPy_0784.
- Inositol 3-phosphate + H2O → Phosphate + L-Inositol in the cytosol. Myo-Inositol-1(Or 4)-Monophosphatase (EC 3.1.3.25), encoded by spf:SpyM50841.
- L-Inositol + NAD ⇌ 2-Inosose + NADH + H+ in the cytosol. myo-Inositol:NAD+ 2-oxidoreductase (EC 1.1.1.18), encoded by amyy:YIM_10550.

Genes: amyy:YIM_10550, myl:C3E77_01360, spm:spyM18_1546, fmo:C4N19_01680, pnr:AT302_01195, ljo:LJ_0195, spg:SpyM3_0521, spy:SPy_0784, spm:spyM18_0990, spm:spyM18_0993, spy:SPy_0935, spf:SpyM50841

Subsystem: Streptomycin biosynthesis